Beta oxidation of unsaturated fatty acids (n-9) (peroxisomal) in an organism or community that the file does not name
Subsystem of workspaceFinalTests12thSep (franciscozorrilla/Chalmers-iGEM2018), a genome-scale metabolic model of an organism or community that the file does not name. It holds 38 reactions.

1. Acyl Coenzyme A Oxidase (HMR_3326), EC 1.3.3.6
   hexacosenoyl-CoA + O2 → H2O2 + trans,cis-2,17-hexacosadienoyl-CoA  (system)

2. Enoyl Coenzyme A Hydratase (HMR_3327), EC 4.2.1.17
   H2O + trans,cis-2,17-hexacosadienoyl-CoA → 3(S)-hydroxy-hexacosenoyl-CoA  (system)

3. 3-Hydroxyacyl Coenzyme A Dehydrogenase (HMR_3328), EC 1.1.1.35, 1.1.1.211
   3(S)-hydroxy-hexacosenoyl-CoA + NAD+ → 3-oxo-hexacosenoyl-CoA + H+ + NADH  (system)

4. Acetyl Coenzyme A C-Acyltransferase (HMR_3329), EC 2.3.1.16
   3-oxo-hexacosenoyl-CoA + CoA → (15Z)-tetracosenoyl-CoA + acetyl-CoA  (system)

5. Acyl Coenzyme A Oxidase (HMR_3330), EC 1.3.3.6
   (15Z)-tetracosenoyl-CoA + O2 → H2O2 + trans,cis-2,15-tetracosadienoyl-CoA  (system)

6. Enoyl Coenzyme A Hydratase (HMR_3331), EC 4.2.1.17
   H2O + trans,cis-2,15-tetracosadienoyl-CoA → 3(S)-hydroxy-cis-15-tetracosaenoyl-CoA  (system)

7. 3-Hydroxyacyl Coenzyme A Dehydrogenase (HMR_3332), EC 1.1.1.35, 1.1.1.211
   3(S)-hydroxy-cis-15-tetracosaenoyl-CoA + NAD+ → 3-oxo-cis-15-tetracosaenoyl-CoA + H+ + NADH  (system)

8. Acetyl Coenzyme A C-Acyltransferase (HMR_3333), EC 2.3.1.16
   3-oxo-cis-15-tetracosaenoyl-CoA + CoA → (13Z)-docosenoyl-CoA + acetyl-CoA  (system)

9. Acyl Coenzyme A Oxidase (HMR_3334), EC 1.3.3.6
   (13Z)-docosenoyl-CoA + O2 → H2O2 + trans,cis-2,13-docosadienoyl-CoA  (system)

10. Enoyl Coenzyme A Hydratase (HMR_3335), EC 4.2.1.17
   H2O + trans,cis-2,13-docosadienoyl-CoA → 3(S)-hydroxy-13-cis-docosenoyl-CoA  (system)

11. 3-Hydroxyacyl Coenzyme A Dehydrogenase (HMR_3336), EC 1.1.1.211, 1.1.1.35
   3(S)-hydroxy-13-cis-docosenoyl-CoA + NAD+ → 3-oxo-13cis-docosenoyl-CoA + H+ + NADH  (system)

12. Acetyl Coenzyme A C-Acyltransferase (HMR_3337), EC 1.1.1.211, 2.3.1.16
   3-oxo-13cis-docosenoyl-CoA + CoA → (11Z)-eicosenoyl-CoA + acetyl-CoA  (system)

13. Acyl Coenzyme A Oxidase (HMR_3338), EC 1.3.3.6
   (11Z)-eicosenoyl-CoA + O2 → H2O2 + trans,cis-2,11-eicosadienoyl-CoA  (system)

14. Enoyl Coenzyme A Hydratase (HMR_3339), EC 4.2.1.17
   H2O + trans,cis-2,11-eicosadienoyl-CoA → 3(S)-hydroxy-11-cis-eicosenoyl-CoA  (system)

15. 3-Hydroxyacyl Coenzyme A Dehydrogenase (HMR_3340), EC 1.1.1.211, 1.1.1.35
   3(S)-hydroxy-11-cis-eicosenoyl-CoA + NAD+ → 3-oxo-11-cis-eicosenoyl-CoA + H+ + NADH  (system)

16. Acetyl Coenzyme A C-Acyltransferase (HMR_3341), EC 1.1.1.211, 2.3.1.16
   3-oxo-11-cis-eicosenoyl-CoA + CoA → acetyl-CoA + oleoyl-CoA  (system)

17. Acyl Coenzyme A Oxidase (HMR_3342), EC 1.3.3.6
   O2 + oleoyl-CoA → H2O2 + trans,cis-octadeca-2,9-dienoyl-CoA  (system)

18. Enoyl Coenzyme A Hydratase (HMR_3343), EC 4.2.1.17
   H2O + trans,cis-octadeca-2,9-dienoyl-CoA → (S)-3-hydroxyoleyleoyl-CoA  (system)

19. 3-Hydroxyacyl Coenzyme A Dehydrogenase (HMR_3344), EC 1.1.1.211, 1.1.1.35
   (S)-3-hydroxyoleyleoyl-CoA + NAD+ → 3-oxooleoyl-CoA + H+ + NADH  (system)

20. Acetyl Coenzyme A C-Acyltransferase (HMR_3345), EC 1.1.1.211, 2.3.1.16
   3-oxooleoyl-CoA + CoA → 7-hexadecenoyl-CoA + acetyl-CoA  (system)

21. Acyl Coenzyme A Oxidase (HMR_3346), EC 1.3.3.6
   7-hexadecenoyl-CoA + O2 → H2O2 + trans,cis-hexadeca-2,7-dienoyl-CoA  (system)

22. Enoyl Coenzyme A Hydratase (HMR_3347), EC 4.2.1.17
   H2O + trans,cis-hexadeca-2,7-dienoyl-CoA → (S)-3-hydroxy-7-hexadecenoyl-CoA  (system)

23. 3-Hydroxyacyl Coenzyme A Dehydrogenase (HMR_3348), EC 1.1.1.211, 1.1.1.35
   (S)-3-hydroxy-7-hexadecenoyl-CoA + NAD+ → 3-oxo-7-hexadecenoyl-CoA + H+ + NADH  (system)

24. Acetyl Coenzyme A C-Acyltransferase (HMR_3349), EC 1.1.1.211, 2.3.1.16
   3-oxo-7-hexadecenoyl-CoA + CoA → 5-tetradecenoyl-CoA + acetyl-CoA  (system)

25. Acyl Coenzyme A Oxidase (HMR_3350), EC 1.3.3.6
   5-tetradecenoyl-CoA + O2 → H2O2 + trans,cis-myristo-2,5-dienoyl-CoA  (system)

26. Enoyl Coenzyme A Hydratase (HMR_3351), EC 4.2.1.17
   H2O + trans,cis-myristo-2,5-dienoyl-CoA → cis-(3S)-hydroxytetradec-5-enoyl-CoA  (system)

27. 3-Hydroxyacyl Coenzyme A Dehydrogenase (HMR_3352), EC 1.1.1.211, 1.1.1.35
   cis-(3S)-hydroxytetradec-5-enoyl-CoA + NAD+ → 3-oxomyrist-5-enoyl-CoA + H+ + NADH  (system)

28. Acetyl Coenzyme A C-Acyltransferase (HMR_3353), EC 1.1.1.211, 2.3.1.16
   3-oxomyrist-5-enoyl-CoA + CoA → (3Z)-dodecenoyl-CoA + acetyl-CoA  (system)

29. HMR_3355, EC 5.3.3.8
   (2E)-dodecenoyl-CoA ⇌ (3Z)-dodecenoyl-CoA  (system)

30. HMR_3364, EC 1.3.3.6
   O2 + palmitoleoyl-CoA → H2O2 + trans,cis-hexadeca-2,9-dienoyl-CoA  (system)

31. HMR_3365, EC 4.2.1.17
   H2O + trans,cis-hexadeca-2,9-dienoyl-CoA → (S)-3-hydroxypalmitoleoyl-CoA  (system)

32. HMR_3367, EC 1.1.1.211, 1.1.1.35
   (S)-3-hydroxypalmitoleoyl-CoA + NAD+ → 3-oxopalmitoleoyl-CoA + H+ + NADH  (system)

33. HMR_3368, EC 1.1.1.211, 2.3.1.16
   3-oxopalmitoleoyl-CoA + CoA → (7Z)-tetradecenoyl-CoA + acetyl-CoA  (system)

34. HMR_3369, EC 1.3.3.6
   (7Z)-tetradecenoyl-CoA + O2 → H2O2 + trans,cis-myristo-2,7-dienoyl-CoA  (system)

35. HMR_3370, EC 4.2.1.17
   H2O + trans,cis-myristo-2,7-dienoyl-CoA → cis-(3S)-hydroxytetradec-7-enoyl-CoA  (system)

36. HMR_3372, EC 1.1.1.211, 1.1.1.35
   cis-(3S)-hydroxytetradec-7-enoyl-CoA + NAD+ → 3-oxomyrist-7-enoyl-CoA + H+ + NADH  (system)

37. HMR_3373, EC 1.1.1.211, 2.3.1.16
   3-oxomyrist-7-enoyl-CoA + CoA → (5Z)-dodecenoyl-CoA + acetyl-CoA  (system)

38. HMR_3375, EC 5.3.3.8
   (2E)-dodecenoyl-CoA ⇌ (5Z)-dodecenoyl-CoA  (system)